One subsystem of AGORA2 Escherichia coli P0305260 3, a genome-scale metabolic model of Escherichia coli P0305260 3, version 2.01: 3 reactions and 6 genes.

1. Superoxide Dismutase, EC 1.15.1.1
   2 H+ + 2 superoxide -> Hydrogen peroxide + O2  (cytosol)
   Genes: ECP03052603_RS21175 or ECP03052603_RS09115 or ECP03052603_RS09065
   KEGG R00275; MetaNetX MNXR104498

2. hydrogen peroxide reductase (thioredoxin), EC 1.11.1.7
   Hydrogen peroxide + Reduced thioredoxin -> 2 H2O + Oxidized thioredoxin  (cytosol)
   Genes: ECP03052603_RS20510
   MetaNetX MNXR84323

3. Hydrogen-Peroxide:Hydrogen-Peroxide Oxidoreductase Ec:1.11.1.6
   2 Hydrogen peroxide -> 2 H2O + O2  (cytosol)
   Genes: ECP03052603_RS09510 or ECP03052603_RS21350
   MetaNetX MNXR1045

Genes: ECP03052603_RS21175, ECP03052603_RS09115, ECP03052603_RS09065, ECP03052603_RS20510, ECP03052603_RS09510, ECP03052603_RS21350

Subsystem: ROS detoxification